Nucleotide salvage pathway in Eubacterium yurii ATCC 43714
Subsystem of AGORA2 Eubacterium yurii ATCC 43714, a genome-scale metabolic model of Eubacterium yurii ATCC 43714, version 2.01. It holds 4 reactions and 5 genes.

- Adenine + 5-Phospho-alpha-D-ribose 1-diphosphate => AMP + Diphosphate in the cytosol. Adenine Phosphoribosyltransferase (EC 2.4.2.7, 2.4.2.8), encoded by B5X63_RS04960 or B5X63_RS06385.
- Guanine + 5-Phospho-alpha-D-ribose 1-diphosphate => GMP + Diphosphate in the cytosol. Guanine Phosphoribosyltransferase (EC 2.4.2.22, 2.4.2.7, 2.4.2.8), encoded by B5X63_RS08195 or B5X63_RS01120.
- Hypoxanthine + 5-Phospho-alpha-D-ribose 1-diphosphate => IMP + Diphosphate in the cytosol. Hypoxanthine Phosphoribosyltransferase (Hypoxanthine) (EC 2.4.2.8), encoded by B5X63_RS08195 or B5X63_RS01120.
- 5-Phospho-alpha-D-ribose 1-diphosphate + uracil => Diphosphate + UMP in the cytosol. uracil phosphoribosyltransferase (EC 2.4.2.9), encoded by unknown gene and B5X63_RS00695.

Genes: B5X63_RS04960, B5X63_RS06385, B5X63_RS08195, B5X63_RS01120, B5X63_RS00695